Propanoate metabolism in Enterococcus faecalis TR161
Subsystem of AGORA2 Enterococcus faecalis TR161, a genome-scale metabolic model of Enterococcus faecalis TR161, version 2.01. It holds 4 reactions and 4 genes.

- Acetoacetate + ATP + CoA -> Acetoacetyl-CoA + AMP + Diphosphate in the cytosol. Acetoacetyl Coenzyme A:Acetate Coa-Transferase (EC 6.2.1.16), encoded by unknown gene and WQ5_RS20175.
- 2-Oxobutanoate + CoA -> Formate + Propanoyl-CoA in the cytosol. 2-Oxobutanoate formate lyase (EC 2.3.1.54), encoded by WQ5_RS10275.
- phosphate + Propanoyl-CoA -> CoA + Propanoyl phosphate in the cytosol. Phosphate acetyltransferase (EC 2.3.1.8), encoded by WQ5_RS06980.
- ADP + Propanoyl phosphate <-> ATP + Propionate in the cytosol. Propionate kinase (EC 2.7.2.1), encoded by WQ5_RS12005.

Genes: WQ5_RS20175, WQ5_RS10275, WQ5_RS12005, WQ5_RS06980